Alcanivorax-pacificus (paromita98/RECONSTRUCTION-OF-GENOME-SCALE-METABOLIC-MODEL): reductive TCA cycle II
Organism: Isoalcanivorax pacificus
24 reactions and 13 genes.

1. (S)-malate:NAD+ oxidoreductase (rxn00248_c0), EC 1.1.1.37
   NAD + L-Malate <-> H+ + NADH + Oxaloacetate  (cytosol)
   Genes: NZ_CP004387_1_1940457_1939480
   KEGG R00342; MetaNetX MNXR101439

2. (3S)-citryl-CoA oxaloacetate-lyase (acetyl-CoA-forming) (rxn00259_c0), EC 4.1.3.34
   (3S)-Citryl-CoA <-> H+ + Acetyl-CoA + Oxaloacetate  (cytosol)
   KEGG R00354; MetaNetX MNXR106488

3. pyruvate ferredoxin oxidoreductase (rxn05938_c0), EC 1.2.7.1, 1.2.7.2
   H+ + CO2 + Acetyl-CoA + 2 Reducedferredoxin <-> Pyruvate + CoA + 2 Oxidizedferredoxin  (cytosol)

4. PDH2 (rxn10951_c0), EC 1.2.7.1, 1.2.7.2
   2 H+ + Pyruvate + CoA + FMN -> CO2 + Acetyl-CoA + FMNH2  (cytosol)

5. 2-oxobutanoate:ferredoxin 2-oxidoreductase (CoA-propionylating) (rxn05940_c0), EC 1.2.7.1, 1.2.7.2
   CoA + 2-Oxobutyrate + 2 Oxidizedferredoxin -> H+ + CO2 + Propionyl-CoA + 2 Reducedferredoxin  (cytosol)

6. 2-oxoglutarate synthase (rxn31312_c0), EC 1.2.7.3, 1.2.7.9
   H+ + CO2 + Succinyl-CoA + 2 Reducedferredoxin <-> 2-Oxoglutarate + CoA + 2 Oxidizedferredoxin  (cytosol)

7. rxn11735 (rxn11735_c0), EC 6.4.1.7
   ATP + 2-Oxoglutarate + H2CO3 -> Phosphate + H+ + ADP + Oxalosuccinate  (cytosol)
   Genes: NZ_CP004387_1_1573283_1575043 and (NZ_CP004387_1_1924425_1922467 or NZ_CP004387_1_2290042_2291898 or NZ_CP004387_1_2768702_2765130 or NZ_CP004387_1_3155045_3156382 or NZ_CP004387_1_580532_584122)
   KEGG R08201; MetaNetX MNXR111772

8. (S)-malate hydro-lyase (fumarate-forming) (rxn00799_c0), EC 4.2.1.2
   L-Malate <-> H2O + Fumarate  (cytosol)
   Genes: NZ_CP004387_1_4141861_4140509
   KEGG R01082; MetaNetX MNXR99705

9. fumarate reductase (rxn08527_c0), EC 1.3.5.1
   Fumarate + Menaquinol 8 -> Succinate + Menaquinone 8  (cytosol)
   Genes: NZ_CP004387_1_1780771_1782543 or NZ_CP004387_1_1782562_1783269

10. Succinate:CoA ligase (ADP-forming) (rxn00285_c0), EC 6.2.1.5
   ATP + CoA + Succinate <-> Phosphate + ADP + Succinyl-CoA  (cytosol)
   Genes: NZ_CP004387_1_1789479_1790621 and NZ_CP004387_1_1790645_1791502
   KEGG R00405; MetaNetX MNXR104635

11. fumarate reductase complex (i.e. FRD, involved in anaerobic respiration, repressed in aerobic respiration) (rxn09272_c0), EC 1.3.5.1
   Succinate + Ubiquinone-8 -> Fumarate + Ubiquinol-8  (cytosol)
   Genes: NZ_CP004387_1_1780771_1782543 or NZ_CP004387_1_1782562_1783269

12. fumarate reductase (rxn08528_c0), EC 1.3.5.1
   Fumarate + 2-Demethylmenaquinol 8 -> Succinate + 2-Demethylmenaquinone 8  (cytosol)
   Genes: NZ_CP004387_1_1780771_1782543 or NZ_CP004387_1_1782562_1783269

13. Succinic dehydrogenase (rxn09417_c0), EC 1.3.5.1
   Succinate + Ubiquinone-6 -> Fumarate + Ubiquinol-6  (cytosol)
   Genes: NZ_CP004387_1_1780771_1782543 or NZ_CP004387_1_1782562_1783269

14. succinate dehydrogenase (menaquinol 7:0 proton) (rxn13706_c0), EC 1.3.5.1
   Fumarate [cytosol] + mql7 [extracellular space] <-> Succinate [cytosol] + Menaquinone 7 [extracellular space]
   Genes: NZ_CP004387_1_1780771_1782543 or NZ_CP004387_1_1782562_1783269

15. succinate dehydrogenase (methylmenaquinol 7: 0proton) (rxn13707_c0), EC 1.3.5.1
   Fumarate [cytosol] + methymenaquinol 7 [extracellular space] -> Succinate [cytosol] + methylmenaquinone 7 [extracellular space]
   Genes: NZ_CP004387_1_1780771_1782543 or NZ_CP004387_1_1782562_1783269

16. Citrate:CoA ligase (ADP-forming) (rxn00971_c0), EC 6.2.1.18
   H+ + ATP + CoA + Citrate -> Phosphate + ADP + (3S)-Citryl-CoA  (cytosol)
   KEGG R01322; MetaNetX MNXR106924

17. citrate hydroxymutase (rxn00973_c0), EC 4.2.1.3, 4.2.1.4
   Citrate <-> Isocitrate  (cytosol)
   Genes: NZ_CP004387_1_2207663_2210242
   KEGG R01324; MetaNetX MNXR95384

18. isocitrate hydro-lyase (cis-aconitate-forming) (rxn01388_c0), EC 4.2.1.3, 4.2.1.4
   Isocitrate <-> H2O + cis-Aconitate  (cytosol)
   Genes: NZ_CP004387_1_2207663_2210242
   KEGG R01900; MetaNetX MNXR95387

19. citrate hydro-lyase (cis-aconitate-forming) (rxn00974_c0), EC 4.2.1.3, 4.2.1.4
   Citrate <-> H2O + cis-Aconitate  (cytosol)
   Genes: NZ_CP004387_1_2207663_2210242
   KEGG R01325; MetaNetX MNXR95386

20. isocitrate hydro-lyase (cis-aconitate-forming) (rxn15280_c0), EC 4.2.1.3, 4.2.1.4
   D-threo-Isocitric acid <-> H2O + cis-Aconitate  (cytosol)
   Genes: NZ_CP004387_1_2207663_2210242

21. isocitrate hydro-lyase (cis-aconitate-forming) (rxn15281_c0), EC 4.2.1.3, 4.2.1.4
   D-erythro-Isocitric acid <-> H2O + cis-Aconitate  (cytosol)
   Genes: NZ_CP004387_1_2207663_2210242

22. Itaconate:CoA ligase (ADP-forming) (rxn01731_c0), EC 6.2.1.5
   H+ + ATP + CoA + Itaconate <-> Phosphate + ADP + Itaconyl-CoA  (cytosol)
   Genes: NZ_CP004387_1_1789479_1790621 and NZ_CP004387_1_1790645_1791502
   KEGG R02404; MetaNetX MNXR100884

23. citrate hydroxymutase (rxn15171_c0), EC 4.2.1.3, 4.2.1.4
   Citrate <-> D-threo-Isocitric acid  (cytosol)
   Genes: NZ_CP004387_1_2207663_2210242

24. citrate hydroxymutase (rxn15172_c0), EC 4.2.1.3, 4.2.1.4
   Citrate <-> D-erythro-Isocitric acid  (cytosol)
   Genes: NZ_CP004387_1_2207663_2210242

Genes: NZ_CP004387_1_1940457_1939480, NZ_CP004387_1_1789479_1790621, NZ_CP004387_1_1790645_1791502, NZ_CP004387_1_4141861_4140509, NZ_CP004387_1_2207663_2210242, NZ_CP004387_1_1780771_1782543, NZ_CP004387_1_1782562_1783269, NZ_CP004387_1_1573283_1575043, NZ_CP004387_1_1924425_1922467, NZ_CP004387_1_2290042_2291898, NZ_CP004387_1_2768702_2765130, NZ_CP004387_1_3155045_3156382, NZ_CP004387_1_580532_584122